Lreu_LTH2584 (Lactobacillus_reuteri_MM41A_GEM): Purine metabolism
Organism: Limosilactobacillus reuteri
4 reactions and 7 genes.
The model file names no subsystems; reactions are grouped by the subsystem or pathway that their identifiers have in BiGG, VMH, KEGG or MetaCyc, so a group may be only a fragment of its pathway.

1. Deoxyadenosine kinase (DADNK), EC 2.7.1.145, 2.7.1.74, 2.7.1.76
   ATP + Deoxyadenosine => ADP + DAMP + H+  (cytosol)
   Genes: (LLMG_RS06755_missing or LR3_RS02960) or (LR3_RS07515 or LR3_RS02960)
   Rhea 23452, 23453; KEGG R02089; MetaNetX MNXR97079

2. Deoxyguanosine kinase (DGNSK), EC 2.7.1.113, 2.7.1.145, 2.7.1.74
   ATP + Deoxyguanosine => ADP + DGMP + H+  (cytosol)
   Genes: (LR3_RS02960 or LLMG_RS06755_missing) or (LR3_RS02960 or LR3_RS07515)
   Rhea 19201, 19202; KEGG R01967; MetaNetX MNXR97323

3. gnnuc (GNNUC), EC 3.2.2.1, 3.2.2.8
   Guanosine + H2O => Guanine + D-Ribose  (cytosol)
   Genes: LR3_RS05660 or lp_2825_missing or LR3_RS00680

4. nucleoside diphophate kinase ATPIDP (NDPK9), EC 2.7.4.6
   ATP + IDP <=> ADP + ITP  (cytosol)
   Genes: LR3_RS02010

Genes: LLMG_RS06755_missing, LR3_RS02960, LR3_RS07515, LR3_RS05660, lp_2825_missing, LR3_RS00680, LR3_RS02010